One subsystem of 742766.3 (emmamglass/ProbioticsAndWomensHealth), a genome-scale metabolic model of Dysgonomonas gadei ATCC BAA-286: 5 reactions and 10 genes.
The model file names no subsystems; reactions are grouped by the subsystem or pathway that their identifiers have in BiGG, VMH, KEGG or MetaCyc, so a group may be only a fragment of its pathway.
The model names genes by KEGG entries, such as dti:Desti_5484. These are probably homologs, not this organism's own genes.

1. Reduced Ferredoxin:Acetylene Oxidoreductase (Atp-Hydrolysing), EC 1.18.6.1
   Ethyne + H2O + ATP + H+ + Reducedferredoxin <=> Ethylene + ADP + Phosphate + Oxidizedferredoxin  (cytosol)
   Genes: dti:Desti_5484 or cthm:CFE_2293 or chd:Calhy_2140 or aps:CFPG_549 or aps:CFPG_548 or ppn:Palpr_1423

2. cis-1,3-Dichloropropene chlorohydrolase, EC 3.8.1.5
   cis-1,3-Dichloropropene + H2O <=> H+ + Cl- + cis-3-Chloro-2-propene-1-ol  (cytosol)
   Genes: dia:Dtpsy_1592

3. 1,2-Dichloroethane halidohydrolase, EC 3.8.1.5
   Dutch liquid + H2O <=> 2-Chloroethanol + H+ + Cl-  (cytosol)
   Genes: dia:Dtpsy_1592

4. trans-1,3-Dichloropropene chlorohydrolase, EC 3.8.1.5
   trans-1,3-Dichloropropene + H2O <=> trans-3-Chloro-2-propene-1-ol + H+ + Cl-  (cytosol)
   Genes: dia:Dtpsy_1592

5. cis-3-Chloro-2-propene-1-ol:NAD+ oxidoreductase, EC 1.1.1.1
   cis-3-Chloro-2-propene-1-ol + NAD <=> cis-3-Chloroallyl aldehyde + NADH + H+  (cytosol)
   Genes: hya:HY04AAS1_1631 or reh:H16_B0517 or lfu:HR49_11570

Subsystem: Chloroalkane and chloroalkene degradation